Dioxin degradation - Mycobacterium tuberculosis variant africanum
KEGG pathway maf00621
Organism: Mycobacterium tuberculosis variant africanum (Prokaryotes > Bacteria > Actinomycetota > Mycobacterium)
Projected from a reference pathway through KEGG orthologs, so not all of it need apply to this organism.
Class: Metabolism > Xenobiotics biodegradation and metabolism

[Reactions]
- 2-Hydroxy-2,4-pentadienoate => 4-Hydroxy-2-oxopentanoate. 2-Hydroxy-2,4-pentadienoate + H2O <=> 4-Hydroxy-2-oxopentanoate (R02601, EC 4.2.1.80). Catalysed by 2-keto-4-pentenoate hydratase: MAF_35480.
- 4-Hydroxy-2-oxopentanoate => Pyruvate + Acetaldehyde. Acetaldehyde + Pyruvate <=> 4-Hydroxy-2-oxopentanoate (R00750, EC 4.1.3.39). Catalysed by 4-hydroxy 2-oxovalerate aldolase: mhpE (MAF_34840), MAF_35460.
- Acetaldehyde => Acetyl-CoA. Acetaldehyde + CoA + NAD+ <=> Acetyl-CoA + NADH + H+ (R00228, EC 1.2.1.10). Catalysed by acetaldehyde dehydrogenase: MAF_35470.
